iRJ1321_auto (svooss/iSO1949_N_oceanica-GEM): Metabolism of cofactors and vitamins: Retinol metabolism
Organism: an organism or community that the file does not name
7 reactions and 34 genes.

reaction | equation | compartment | EC | gene rule | PMID
carboxylesterase | H2O + Retinyl palmitate ⇌ H+ + Hexadecanoic acid + Retinol | cytoplasm | 3.1.1.1 | Naga_100033g26 or Naga_100247g4 or Naga_100008g128 or Naga_101744g1 or Naga_100019g38 or Naga_100041g29 or Naga_100233g6 or Naga_100331g4 or Naga_100065g28 or Naga_100598g1 or Naga_102309g1 or Naga_100140g1 or Naga_100016g85 or Naga_100007g17 or Naga_100003g118 | -
all-trans-retinol dehydrogenase (nad+) | NAD+ + Retinol ⇌ H+ + Reduced nicotinamide adenine dinucleotide + Retinal | cytoplasm | 1.1.1.105 | Naga_100159g6 or Naga_100431g4 or Naga_100218g8 or Naga_100229g6 or Naga_100334g1 or Naga_100105g17 or Naga_100135g12 or Naga_101215g1 or Naga_101394g1 or Naga_100002g151 or Naga_100556g1 | -
retinal dehydrogenase | H2O + NAD+ + Retinal ⇌ 2 H+ + Reduced nicotinamide adenine dinucleotide + Retinoate | cytoplasm | 1.2.1.36 | Naga_100048g7 or Naga_102301g1 or Naga_100963g2 or Naga_100154g13 or Naga_101241g2 | -
nadp-retinol dehydrogenase | NADP+ + Retinol ⇌ H+ + Reduced nicotinamide adenine dinucleotide phosphate + Retinal | chloroplast | 1.1.1.300 | Naga_100237g3 | -
all-trans-retinol 13,14-reductase | H+ + Reduced nicotinamide adenine dinucleotide phosphate + Retinol → NADP+ + 13,14-Dihydroretinol | chloroplast | 1.3.99.23 | Naga_100123g5 | -
retinal dehydrogenase | H2O + NAD+ + Retinal ⇌ 2 H+ + Reduced nicotinamide adenine dinucleotide + Retinoate | chloroplast | 1.2.1.36 | Naga_100048g7 or Naga_102301g1 or Naga_100963g2 or Naga_100154g13 or Naga_101241g2 | -
beta-carotene 15,15'-monooxygenase | Oxygen + beta-Carotene → 2 Retinal | chloroplast | 1.14.99.36 | Naga_100022g32 | -

Genes: Naga_100033g26, Naga_100247g4, Naga_100008g128, Naga_101744g1, Naga_100019g38, Naga_100041g29, Naga_100233g6, Naga_100331g4, Naga_100065g28, Naga_100598g1, Naga_102309g1, Naga_100140g1, Naga_100016g85, Naga_100007g17, Naga_100003g118, Naga_100159g6, Naga_100431g4, Naga_100218g8, Naga_100229g6, Naga_100334g1, Naga_100105g17, Naga_100135g12, Naga_101215g1, Naga_101394g1, Naga_100002g151, Naga_100556g1, Naga_100237g3, Naga_100048g7, Naga_102301g1, Naga_100963g2, Naga_100154g13, Naga_101241g2, Naga_100022g32, Naga_100123g5